Propanoate metabolism in Pseudomonas putida B6 2
Subsystem of AGORA2 Pseudomonas putida B6 2, a genome-scale metabolic model of Pseudomonas putida B6 2, version 2.01. It holds 8 reactions and 21 genes.
Reactions are grouped by the subsystem they have in other AGORA2 strains.

reaction | equation | compartment | EC | gene rule | PMID
Acetoacetyl Coenzyme A:Acetate Coa-Transferase | Acetoacetate + ATP + Coenzyme A -> Acetoacetyl-CoA + AMP + Diphosphate | cytoplasm | 6.2.1.16 | KKK_RS14170 or KKK_RS13450 or ((KKK_RS04200 or KKK_RS17530 or KKK_RS07365 or KKK_RS10575 or KKK_RS10580 or KKK_RS04195 or KKK_RS09260 or KKK_RS14170 or KKK_RS04225 or KKK_RS15160 or KKK_RS07630) and KKK_RS04820) | -
Acetate Coenzyme A Ligase (ADP-Forming) | ATP + Coenzyme A + Propionate -> ADP + hydrogenphosphate + Propanoyl-CoA | cytoplasm | 6.2.1.13 | KKK_RS16055 and (KKK_RS10270 or KKK_RS22470) | -
2-Methylcitrate Synthase | Water + Oxaloacetate + Propanoyl-CoA -> 2-methylcitrate(3-) + Coenzyme A + proton | cytoplasm | 2.3.3.5 | KKK_RS16125 | -
2-methylcitrate dehydratase | 2-methylcitrate(3-) -> (Z)-but-2-ene-1,2,3-tricarboxylate + Water | cytoplasm | 4.2.1.79 | KKK_RS16110 or KKK_RS16120 | -
2-methylisocitrate dehydratase | (Z)-but-2-ene-1,2,3-tricarboxylate + Water -> (2S,3R)-3-hydroxybutane-1,2,3-tricarboxylate | cytoplasm | 4.2.1.99 | - | -
methylisocitrate lyase | (2S,3R)-3-hydroxybutane-1,2,3-tricarboxylate <-> Pyruvate + Succinate | cytoplasm | 4.1.3.30 | KKK_RS16130 | -
Phosphate acetyltransferase | hydrogenphosphate + Propanoyl-CoA -> Coenzyme A + Propanoyl phosphate | cytoplasm | 2.3.1.8 | KKK_RS28545 | -
Acetyl Coenzyme A Synthase (Propionate) | ATP + Coenzyme A + Propionate -> AMP + Propanoyl-CoA + Diphosphate | cytoplasm | 6.2.1.17 | KKK_RS16055 | -